Pathway: Metabolic pathways - Aedes aegypti (yellow fever mosquito) (part 9 of 10)
KEGG pathway aag01100
Organism: Aedes aegypti (yellow fever mosquito) (Eukaryotes > Animals > Insects > Diptera)
The steps and any description are KEGG's general ones. This genome's genes are matched to them by orthology.

Further reactions
  3-(Methylthio)propanoate <=> 1,2-Dihydroxy-5-(methylthio)pent-1-en-3-one. 1,2-Dihydroxy-5-(methylthio)pent-1-en-3-one + Oxygen <=> 3-(Methylthio)propanoate + Formate + CO (R07363, EC 1.13.11.53). Catalysed by 1,2-dihydroxy-3-keto-5-methylthiopentene dioxygenase: Adi1.
  Phytic acid <=> 1-Diphosinositol pentakisphosphate. ATP + Phytic acid <=> ADP + 1-Diphosinositol pentakisphosphate (R05799, EC 2.7.4.24). Catalysed by inositol-hexakisphosphate/diphosphoinositol-pentakisphosphate 1-kinase: l(1)G0196 (5571312).
  1-Diphosinositol pentakisphosphate <=> 1D-myo-Inositol 1,5-bis(diphosphate) 2,3,4,6-tetrakisphosphate. ATP + 1-Diphosinositol pentakisphosphate <=> ADP + 1D-myo-Inositol 1,5-bis(diphosphate) 2,3,4,6-tetrakisphosphate (R10548, EC 2.7.4.21). Catalysed by inositol-hexakisphosphate 5-kinase: Ip6k (5573750).
  Phytic acid <=> 5-PP-InsP5. ATP + Phytic acid <=> ADP + 5-PP-InsP5 (R09087, EC 2.7.4.21). Catalysed by inositol-hexakisphosphate 5-kinase: Ip6k.
  5-PP-InsP5 <=> 1D-myo-Inositol 1,5-bis(diphosphate) 2,3,4,6-tetrakisphosphate. ATP + 5-PP-InsP5 <=> ADP + 1D-myo-Inositol 1,5-bis(diphosphate) 2,3,4,6-tetrakisphosphate (R08964, EC 2.7.4.24). Catalysed by inositol-hexakisphosphate/diphosphoinositol-pentakisphosphate 1-kinase: l(1)G0196.
  1-Acylglycerol <=> 1-Acyl-sn-glycerol 3-phosphate. ATP + 1-Acylglycerol <=> ADP + 1-Acyl-sn-glycerol 3-phosphate (R02757, EC 2.7.1.94). Catalysed by acylglycerol kinase: Mulk (5570950).
  1-Acylglycerol <=> 1,2-Diacyl-sn-glycerol. Acyl-CoA + 1-Acylglycerol <=> CoA + 1,2-Diacyl-sn-glycerol (R03755, EC 2.3.1.22). Catalysed by 2-acylglycerol O-acyltransferase 2: 5571189.
  1-Acylglycerol <=> 1,2-Diacyl-sn-glycerol. 2,3-Dehydroacyl-CoA + 1-Acylglycerol <=> CoA + 1,2-Diacyl-sn-glycerol (R03756, EC 2.3.1.22). Catalysed by 2-acylglycerol O-acyltransferase 2: 5571189.
  Globotriaosylceramide <=> Globoside. H2O + Globoside <=> N-Acetyl-D-galactosamine + Globotriaosylceramide (R05963, EC 3.2.1.52). Catalysed by hexosaminidase: Hexo1, 5565699, Hexo2.
  Globoside <=> IV4-alpha-Gal-Gb4Cer. UDP-D-galactose + Globoside <=> UDP + IV4-alpha-Gal-Gb4Cer (R11376, EC 2.4.1.228). Catalysed by lactosylceramide 4-alpha-galactosyltransferase: 5565850, 5572805, 5572806.
  NORint <=> NOR2 antigen. UDP-D-galactose + NORint <=> UDP + NOR2 antigen (R11377, EC 2.4.1.228). Catalysed by lactosylceramide 4-alpha-galactosyltransferase: 5565850, 5572805, 5572806.
  GM2 <=> GM1. GM1 + H2O <=> GM2 + D-Galactose (R06010, EC 3.2.1.23). Catalysed by beta-galactosidase: 5565031, 5565066, 5565073.
  GM3 <=> GM2. GM2 + H2O <=> GM3 + N-Acetyl-D-galactosamine (R06004, EC 3.2.1.52). Catalysed by hexosaminidase: Hexo1, 5565699, Hexo2.
  Phosphatidylethanolamine <=> Phosphatidate. Phosphatidylethanolamine + H2O <=> Ethanolamine + Phosphatidate (R02051, EC 3.1.4.4). Catalysed by phospholipase D3/4: 5578775.
  CDP-diacylglycerol <=> Phosphatidylglycerophosphate. CDP-diacylglycerol + sn-Glycerol 3-phosphate <=> CMP + Phosphatidylglycerophosphate (R01801, EC 2.7.8.5). Catalysed by CDP-diacylglycerol---glycerol-3-phosphate 3-phosphatidyltransferase: PGS1 (5565704).
  CDP-diacylglycerol + Phosphatidylglycerol <=> Cardiolipin. Phosphatidylglycerol + CDP-diacylglycerol <=> Cardiolipin + CMP (R02030, EC 2.7.8.41). Catalysed by cardiolipin synthase (CMP-forming): CLS (5563880).
  D-Glucose 6-phosphate <=> D-Glucose. ATP + D-Glucose <=> ADP + D-Glucose 6-phosphate (R00299, EC 2.7.1.1). Catalysed by hexokinase: Hex-A.
  D-Glucose 6-phosphate <=> D-Glucose. D-Glucose 6-phosphate + H2O <=> D-Glucose + Orthophosphate (R00303, EC 3.1.3.9). Catalysed by glucose-6-phosphatase: G6P.
  D-Glucose 6-phosphate <=> D-Fructose 6-phosphate (R00771, EC 5.3.1.9). Catalysed by glucose-6-phosphate isomerase: Pgi.
  D-Glucose 6-phosphate <=> 1D-myo-Inositol 3-phosphate (R07324, EC 5.5.1.4). Catalysed by myo-inositol-1-phosphate synthase: Inos (5576220).
  D-Ornithine <=> 5-Amino-2-oxopentanoic acid. D-Ornithine + H2O + Oxygen <=> 5-Amino-2-oxopentanoic acid + Ammonia + Hydrogen peroxide (R02457, EC 1.4.3.3). Catalysed by D-amino-acid oxidase: Daao2, 5569998.
  Lactosylceramide <=> Glucosylceramide. Lactosylceramide + H2O <=> Glucosylceramide + D-Galactose (R03355, EC 3.2.1.23). Catalysed by beta-galactosidase: 5565031, 5565066, 5565073.
  Lactosylceramide sulfate <=> Gangliotriaosylceramide-II3 sulfate. Gangliotriaosylceramide-II3 sulfate + H2O <=> Lactosylceramide sulfate + N-Acetyl-D-galactosamine (R12963, EC 3.2.1.52). Catalysed by hexosaminidase: Hexo1, 5565699, Hexo2.
  Glutathione <=> Cys-Gly. Glutathione + H2O <=> Cys-Gly + L-Glutamate (R00494, EC 3.4.19.13). Catalysed by gamma-glutamyltranspeptidase / glutathione hydrolase / leukotriene-C4 hydrolase: 110681299, 23687751, 5564390, 5575418, 5575420, 5579337.
  Cys-Gly <=> Glycine + L-Cysteine. Cys-Gly + H2O <=> L-Cysteine + Glycine (R00899, EC 3.4.11.1, 3.4.11.2). Catalysed by leucyl aminopeptidase: Dip-B (5576737); aminopeptidase N: 5566780, 5567081, 5567084, 5567085, 5570209, 5570210, 5570211, 5571520, 5574652, 5575673, 5575831, 5575832, 5575967, 5576798, 5576799, 5576800, 5576801, 5576802, 5577667, 5577668, 5578897; cytosol aminopeptidase: 110676788, 5567804, 5568625, 5577354.
  Glutathione <=> (5-L-Glutamyl)-L-amino acid. Glutathione + L-Amino acid <=> Cys-Gly + (5-L-Glutamyl)-L-amino acid (R01262, EC 2.3.2.2). Catalysed by gamma-glutamyltranspeptidase / glutathione hydrolase / leukotriene-C4 hydrolase: 110681299, 23687751, 5564390, 5575418, 5575420, 5579337.
  (5-L-Glutamyl)-L-amino acid <=> 5-Oxoproline. (5-L-Glutamyl)-L-amino acid <=> 5-Oxoproline + L-Amino acid (R03749, EC 4.3.2.9). Catalysed by gamma-glutamylcyclotransferase: 5570054.
  Glutathione <=> R-S-Glutathione. RX + Glutathione <=> Halide + R-S-Glutathione (R03522, EC 2.5.1.18). Catalysed by glutathione S-transferase: 110676851, 110676852, 110676853, 110676854, 110676855, 110676856, 110676857, 110676858, gfzf (110678069), 110681143, 23687505, 5563650, 5564405, 5568346, 5568347, 5568353, 5568354, GstD1 (5568355), GstD11 (5568358), 5568408, 5568410, 5569844, 5569847, 5569853, 5569856, 5569857, 5569858, 5569859, 5571381, 5571385, 5571386, 5572935, 5573455, 5573538, 5573540; prostaglandin-H2 D-isomerase / glutathione transferase: GstS1 (5575278).
  R-S-Glutathione <=> R-S-Cysteinylglycine. R-S-Glutathione + H2O <=> R-S-Cysteinylglycine + L-Glutamate (R03916, EC 2.3.2.2). Catalysed by gamma-glutamyltranspeptidase / glutathione hydrolase / leukotriene-C4 hydrolase: 110681299, 23687751, 5564390, 5575418, 5575420, 5579337.
  R-S-Cysteinylglycine <=> S-Substituted L-cysteine. R-S-Cysteinylglycine + H2O <=> S-Substituted L-cysteine + Glycine (R04951, EC 3.4.11.1, 3.4.11.2). Catalysed by leucyl aminopeptidase: Dip-B; aminopeptidase N: 5566780, 5567081, 5567084, 5567085, 5570209, 5570210, 5570211, 5571520, 5574652, 5575673, 5575831, 5575832, 5575967, 5576798, 5576799, 5576800, 5576801, 5576802, 5577667, 5577668, 5578897; cytosol aminopeptidase: 110676788, 5567804, 5568625, 5577354.
  Glutathione <=> 5-Oxoproline + Cys-Gly. Glutathione <=> Cys-Gly + 5-Oxoproline (R11861, EC 4.3.2.7). Catalysed by glutathione-specific gamma-glutamylcyclotransferase: 5565635, 5575800.
  Glutathione disulfide <=> Glutathione. Hydrogen peroxide + 2 Glutathione <=> Glutathione disulfide + 2 H2O (R00274, EC 1.11.1.9). Catalysed by glutathione peroxidase: Gtpx (5575813).
  Glutathione disulfide <=> Glutathione. 2 Glutathione + ROOH <=> Glutathione disulfide + H2O + ROH (R12578, EC 1.11.1.27). Catalysed by peroxiredoxin 6: Prx6a.
  Paragloboside <=> IV4Gala-nLc4-Cer. UDP-D-galactose + Paragloboside <=> UDP + IV4Gala-nLc4-Cer (R11375, EC 2.4.1.228). Catalysed by lactosylceramide 4-alpha-galactosyltransferase: 5565850, 5572805, 5572806.
  Dolichyl diphosphate <=> Dolichyl phosphate. Dolichyl diphosphate + H2O <=> Dolichyl phosphate + Orthophosphate (R01004, EC 3.6.1.43). Catalysed by dolichyldiphosphatase: 5579185.
  Peptide <=> L-Proline. Peptide + H2O <=> L-Proline + Peptide (R00135, EC 3.4.11.5). Catalysed by cytosol aminopeptidase: 110676788, 5567804, 5568625, 5577354.
  Pyridoxal <=> Pyridoxal phosphate. Pyridoxal phosphate + H2O <=> Pyridoxal + Orthophosphate (R00173, EC 3.1.3.74). Catalysed by pyridoxal phosphate phosphatase PHOSPHO2: 5575050.
  L-Asparagine <=> L-Aspartate. L-Asparagine + H2O <=> L-Aspartate + Ammonia (R00485, EC 3.5.1.1). Catalysed by L-asparaginase / beta-aspartyl-peptidase: 5580112, 5580113.
  L-Asparagine <=> L-Aspartate. ATP + L-Aspartate + L-Glutamine + H2O <=> AMP + Diphosphate + L-Asparagine + L-Glutamate (R00578, EC 6.3.5.4). Catalysed by asparagine synthase (glutamine-hydrolysing): AsnS (5579278).
  IDP <=> IMP. IDP + H2O <=> IMP + Orthophosphate (R00961, EC 3.6.1.6). Catalysed by ectonucleoside triphosphate diphosphohydrolase 5/6: NTPase; soluble calcium-activated nucleotidase 1: 110677770, 5568212.
  ITP <=> IMP. ITP + H2O <=> IMP + Diphosphate (R00720, EC 3.6.1.66). Catalysed by XTP/dITP diphosphohydrolase: 5570828.
  ITP <=> IDP. ATP + IDP <=> ADP + ITP (R00722, EC 2.7.4.6). Catalysed by nucleoside-diphosphate kinase: 110676297, nmdyn-D6, nmdyn-D7, 5576170.
  Ethanol <=> Acetaldehyde. Ethanol + NADP+ <=> Acetaldehyde + NADPH + H+ (R00746, EC 1.1.1.2). Catalysed by alcohol dehydrogenase (NADP+): 5577411.
  Ethanol <=> Acetaldehyde. Ethanol + NAD+ <=> Acetaldehyde + NADH + H+ (R00754, EC 1.1.1.1). Catalysed by S-(hydroxymethyl)glutathione dehydrogenase / alcohol dehydrogenase: 5568018, Fdh, 5568028.
  D-Sorbitol <=> D-Fructose. D-Sorbitol + NAD+ <=> D-Fructose + NADH + H+ (R00875, EC 1.1.1.14). Catalysed by L-iditol 2-dehydrogenase: 110673997, 5574396, 5574398, 5574400, 5574403.
  P1,P4-Bis(5'-uridyl) tetraphosphate <=> UTP. P1,P4-Bis(5'-uridyl) tetraphosphate + H2O <=> UTP + UMP (R00969, EC 3.6.1.17). Catalysed by bis(5'-nucleosidyl)-tetraphosphatase: Apf.
  Dolichyl phosphate D-mannose <=> GDP-mannose + Dolichyl phosphate. GDP-mannose + Dolichyl phosphate <=> GDP + Dolichyl phosphate D-mannose (R01009, EC 2.4.1.83). Catalysed by dolichol-phosphate mannosyltransferase: Dpm1 (5580034); dolichol-phosphate mannosyltransferase subunit 3: Dpm3 (5565608).
  D-Ribose <=> D-Ribose 5-phosphate. ATP + D-Ribose <=> ADP + D-Ribose 5-phosphate (R01051, EC 2.7.1.15). Catalysed by ribokinase: 5576102.
  ADP-ribose <=> D-Ribose 5-phosphate. ADP-ribose + H2O <=> AMP + D-Ribose 5-phosphate (R01054, EC 3.6.1.13). Catalysed by ADP-ribose diphosphatase: 5577799.
  Histamine <=> L-Histidine. L-Histidine <=> Histamine + CO2 (R01167, EC 4.1.1.22). Catalysed by histidine decarboxylase: Hdc (5564807).
  P1,P4-Bis(5'-guanosyl) tetraphosphate <=> GTP. P1,P4-Bis(5'-guanosyl) tetraphosphate + H2O <=> GTP + GMP (R01232, EC 3.6.1.17). Catalysed by bis(5'-nucleosidyl)-tetraphosphatase: Apf.
  2-Oxosuccinamate <=> Oxaloacetate. 2-Oxosuccinamate + H2O <=> Oxaloacetate + Ammonia (R00348, EC 3.5.1.3). Catalysed by omega-amidase: 5567770, 5567772, 5567773.
  Acyl-[acyl-carrier protein] <=> trans-2,3-Dehydroacyl-[acyl-carrier protein]. Acyl-[acyl-carrier protein] + NADP+ <=> trans-2,3-Dehydroacyl-[acyl-carrier protein] + NADPH + H+ (R01404, EC 1.3.1.-). Catalysed by fatty acid synthase, animal type: FASN1, FASN3, 5573927, 5573929, 5573930, 5573931; mitochondrial enoyl-[acyl-carrier protein] reductase / trans-2-enoyl-CoA reductase: 5563914.
  D-Xylose <=> D-Xylonolactone. D-Xylose + NADP+ <=> D-Xylonolactone + NADPH + H+ (R01430, EC 1.1.1.179). Catalysed by dihydrodiol dehydrogenase / D-xylose 1-dehydrogenase (NADP): 5572674, 5575161.
  D-Xylose <=> Xylitol. Xylitol + NADP+ <=> D-Xylose + NADPH + H+ (R01431, EC 1.1.1.21). Catalysed by aldehyde reductase: 5564109, 5564116, 5564118, 5564124, 5564130, 5564133, 5565864.
  Deoxycytidine <=> dCMP. dCMP + H2O <=> Deoxycytidine + Orthophosphate (R01664, EC 3.1.3.5, 3.1.3.89). Catalysed by 5'-nucleotidase: Nt5b, 5575910; 5'-deoxynucleotidase: 5574363; 5'-nucleotidase: 5574223.
  Deoxycytidine <=> dCMP. ATP + Deoxycytidine <=> ADP + dCMP (R01666, EC 2.7.1.145). Catalysed by deoxynucleoside kinase: 5579214.
  Pyridoxal <=> Pyridoxamine. Pyridoxamine + H2O + Oxygen <=> Pyridoxal + Ammonia + Hydrogen peroxide (R01710, EC 1.4.3.5). Catalysed by pyridoxamine 5'-phosphate oxidase: 5575781.
  Pyridoxal <=> Pyridoxine. Pyridoxine + Oxygen <=> Pyridoxal + Hydrogen peroxide (R01711, EC 1.4.3.5). Catalysed by pyridoxamine 5'-phosphate oxidase: 5575781.
  (R)-S-Lactoylglutathione <=> (R)-Lactate. (R)-S-Lactoylglutathione + H2O <=> Glutathione + (R)-Lactate (R01736, EC 3.1.2.6). Catalysed by hydroxyacylglutathione hydrolase: tzn (5571983).
  D-Sorbitol <=> alpha-D-Glucose. D-Sorbitol + NADP+ <=> alpha-D-Glucose + NADPH + H+ (R01787, EC 1.1.1.21). Catalysed by aldehyde reductase: 5564109, 5564116, 5564118, 5564124, 5564130, 5564133, 5565864.
  D-Glucosamine <=> D-Glucosamine 6-phosphate. ATP + D-Glucosamine <=> ADP + D-Glucosamine 6-phosphate (R01961, EC 2.7.1.1). Catalysed by hexokinase: Hex-A.
  Imidazole-4-acetaldehyde <=> Imidazole-4-acetate. Imidazole-4-acetaldehyde + NAD+ + H2O <=> Imidazole-4-acetate + NADH + H+ (R04065, EC 1.2.1.3). Catalysed by aldehyde dehydrogenase (NAD+): 5563729, Aldh, 5572673, 5575933; aldehyde dehydrogenase family 7 member A1: 110678056, 5575285.
  N-Methylhistamine <=> Methylimidazole acetaldehyde. N-Methylhistamine + H2O + Oxygen <=> Methylimidazole acetaldehyde + Ammonia + Hydrogen peroxide (R04674, EC 1.4.3.4). Catalysed by monoamine oxidase: shps.
  Methylimidazole acetaldehyde <=> Methylimidazoleacetic acid. Methylimidazole acetaldehyde + NAD+ + H2O <=> Methylimidazoleacetic acid + NADH + H+ (R04996, EC 1.2.1.5). Catalysed by aldehyde dehydrogenase (NAD(P)+): Aldh-III.
  5alpha-Pregnane-3,20-dione <=> Progesterone. 5alpha-Pregnane-3,20-dione + NADP+ <=> Progesterone + NADPH + H+ (R02208, EC 1.3.1.22). Catalysed by 3-oxo-5-alpha-steroid 4-dehydrogenase 3 / polyprenol reductase: 110674017, 5575734.
  Arachidonate <=> Phosphatidylcholine. Phosphatidylcholine + H2O <=> 1-Acyl-sn-glycero-3-phosphocholine + Arachidonate (R01317, EC 3.1.1.4). Catalysed by secretory phospholipase A2: 110677841, 5563762, 5568409, GIIIspla2, 5572250, 5578548, GXIVsPLA2; calcium-independent phospholipase A2: iPLA2-VIA.
  Prostaglandin D2 <=> Prostaglandin H2. Prostaglandin H2 <=> Prostaglandin D2 (R02266, EC 5.3.99.2). Catalysed by prostaglandin-H2 D-isomerase / glutathione transferase: GstS1.
  Nicotinamide-beta-riboside <=> Nicotinamide. Nicotinamide-beta-riboside + Orthophosphate <=> Nicotinamide + alpha-D-Ribose 1-phosphate (R02294, EC 2.4.2.1). Catalysed by purine-nucleoside phosphorylase: 5574096.
  Nicotinamide-beta-riboside <=> Nicotinamide D-ribonucleotide. Nicotinamide D-ribonucleotide + H2O <=> Nicotinamide-beta-riboside + Orthophosphate (R02323, EC 3.1.3.5). Catalysed by 5'-nucleotidase: Nt5b, 5575910; 5'-nucleotidase: 5574223.
  Nicotinamide D-ribonucleotide <=> NAD+. ATP + Nicotinamide D-ribonucleotide <=> Diphosphate + NAD+ (R00137, EC 2.7.7.1, 2.7.7.18). Catalysed by nicotinamide mononucleotide adenylyltransferase: Nmnat.
  Nicotinamide-beta-riboside <=> Nicotinamide D-ribonucleotide. ATP + Nicotinamide-beta-riboside <=> ADP + Nicotinamide D-ribonucleotide (R02324, EC 2.7.1.22). Catalysed by nicotinamide/nicotinate riboside kinase: 5566009.
  Bilirubin <=> Bilirubin beta-diglucuronide. 2 UDP-glucuronate + Bilirubin <=> 2 UDP + Bilirubin beta-diglucuronide (R02389, EC 2.4.1.17). Catalysed by glucuronosyltransferase: 110676362, 110676363, 110676364, 110676920, 5563935, 5563937, 5564273, 5565896, 5566062, 5567152, 5570357, 5570789, 5571019, 5571022, 5571109, 5571298, 5572427, 5572436, 5572439, 5575606, 5575669, 5576969, 5576970, 5576971, 5576972, 5576973.
  Bilirubin <=> Biliverdin. Bilirubin + NAD+ <=> Biliverdin + NADH + H+ (R02391, EC 1.3.1.24). Catalysed by biliverdin reductase / flavin reductase: 5565330.
  Bilirubin <=> Biliverdin. Bilirubin + NADP+ <=> Biliverdin + NADPH + H+ (R02393, EC 1.3.1.24). Catalysed by biliverdin reductase / flavin reductase: 5565330.
  Cysteamine <=> Hypotaurine. Cysteamine + Oxygen <=> Hypotaurine (R02467, EC 1.13.11.19). Catalysed by cysteamine dioxygenase: 5571697.
  Deoxycytidine <=> Deoxyuridine. Deoxycytidine + H2O <=> Deoxyuridine + Ammonia (R02485, EC 3.5.4.5). Catalysed by cytidine deaminase: 110680422, 5568079.
  Deoxyuridine <=> dUMP. ATP + Deoxyuridine <=> ADP + dUMP (R02099, EC 2.7.1.145). Catalysed by deoxynucleoside kinase: 5579214.
  Deoxyuridine <=> dUMP. dUMP + H2O <=> Deoxyuridine + Orthophosphate (R02102, EC 3.1.3.5, 3.1.3.89). Catalysed by 5'-nucleotidase: Nt5b, 5575910; 5'-deoxynucleotidase: 5574363; 5'-nucleotidase: 5574223.
  Deoxyuridine <=> Uracil. Deoxyuridine + Orthophosphate <=> Uracil + 2-Deoxy-D-ribose 1-phosphate (R02484, EC 2.4.2.3, 2.4.2.1). Catalysed by uridine phosphorylase: 5567097; purine-nucleoside phosphorylase: 5574096.
  Cinnamoyl-CoA <=> trans-Cinnamate. ATP + trans-Cinnamate + CoA <=> AMP + Diphosphate + Cinnamoyl-CoA (R02255, EC 6.2.1.12). Catalysed by 4-coumarate--CoA ligase: 23687863, 5565951, 5567778, 5567779, 5567780, 5567781, 5568557, 5574006, 5574009, 5575570, 5575571, 5575578, 5575580, 5575581, 5575590, 5576275, 5576277, 5576424, 5576588, 5576604, pdgy, 5578292.
  (R)-Lactaldehyde <=> Methylglyoxal. (R)-Lactaldehyde + NAD+ <=> Methylglyoxal + NADH + H+ (R02527, EC 1.1.1.79). Catalysed by glyoxylate/hydroxypyruvate reductase: 5564976, 5565000, 5572232.
  (R)-S-Lactoylglutathione <=> Methylglyoxal. (R)-S-Lactoylglutathione <=> Glutathione + Methylglyoxal (R02530, EC 4.4.1.5). Catalysed by lactoylglutathione lyase: Glo1 (5564296).
  Prostaglandin E2 <=> Prostaglandin H2. Prostaglandin H2 <=> Prostaglandin E2 (R02265, EC 5.3.99.3). Catalysed by microsomal prostaglandin-E synthase 2: Su(P) (5571046); cytosolic prostaglandin-E synthase: p23 (5565702).
  N-Trimethyl-2-aminoethylphosphonate <=> CMP-N-trimethyl-2-aminoethylphosphonate. CTP + N-Trimethyl-2-aminoethylphosphonate <=> Diphosphate + CMP-N-trimethyl-2-aminoethylphosphonate (R02590, EC 2.7.7.15). Catalysed by choline-phosphate cytidylyltransferase: 5575011.
  CMP-N-trimethyl-2-aminoethylphosphonate <=> Diacylglyceryl-N-trimethyl-2-aminoethylphosphonate. CMP-N-trimethyl-2-aminoethylphosphonate + 1,2-Diacyl-sn-glycerol <=> CMP + Diacylglyceryl-N-trimethyl-2-aminoethylphosphonate (R04922, EC 2.7.8.2). Catalysed by choline/ethanolamine phosphotransferase: bbc.
  beta-D-Fructose 2,6-bisphosphate <=> beta-D-Fructose 6-phosphate. beta-D-Fructose 2,6-bisphosphate + H2O <=> beta-D-Fructose 6-phosphate + Orthophosphate (R02731, EC 3.1.3.46). Catalysed by 6-phosphofructo-2-kinase / fructose-2,6-biphosphatase 3: 5566513.
  beta-D-Fructose 6-phosphate <=> alpha-D-Glucose 6-phosphate. alpha-D-Glucose 6-phosphate <=> beta-D-Fructose 6-phosphate (R02740, EC 5.3.1.9). Catalysed by glucose-6-phosphate isomerase: Pgi.
  2-Deoxy-D-ribose 1-phosphate <=> 2-Deoxy-D-ribose 5-phosphate (R02749, EC 5.4.2.7). Catalysed by phosphoglucomutase / phosphopentomutase: Pgm2a.
  2-Deoxy-D-ribose 5-phosphate <=> D-Glyceraldehyde 3-phosphate. 2-Deoxy-D-ribose 5-phosphate <=> D-Glyceraldehyde 3-phosphate + Acetaldehyde (R01066, EC 4.1.2.4). Catalysed by deoxyribose-phosphate aldolase: Dera (5577613).
  2-Deoxy-D-ribose 5-phosphate <=> Deoxyribose. 2-Deoxy-D-ribose 5-phosphate + ADP <=> Deoxyribose + ATP (R02750, EC 2.7.1.15). Catalysed by ribokinase: 5576102.
  P1,P4-Bis(5'-xanthosyl) tetraphosphate <=> XTP. P1,P4-Bis(5'-xanthosyl) tetraphosphate + H2O <=> XTP + Xanthosine 5'-phosphate (R02805, EC 3.6.1.17). Catalysed by bis(5'-nucleosidyl)-tetraphosphatase: Apf.
  XTP <=> Xanthosine 5'-phosphate. XTP + H2O <=> Xanthosine 5'-phosphate + Diphosphate (R02720, EC 3.6.1.66). Catalysed by XTP/dITP diphosphohydrolase: 5570828.
  5-Hydroxyindoleacetaldehyde <=> Serotonin. Serotonin + H2O + Oxygen <=> 5-Hydroxyindoleacetaldehyde + Ammonia + Hydrogen peroxide (R02908, EC 1.4.3.4). Catalysed by monoamine oxidase: shps.
  Pantetheine <=> Pantetheine 4'-phosphate. ATP + Pantetheine <=> ADP + Pantetheine 4'-phosphate (R02971, EC 2.7.1.33). Catalysed by type II pantothenate kinase: 5568208, fbl.
  Leukotriene B4 <=> Leukotriene A4. Leukotriene A4 + H2O <=> Leukotriene B4 (R03057, EC 3.3.2.6). Catalysed by leukotriene-A4 hydrolase: 5578759.
  3-Mercaptolactate <=> Mercaptopyruvate. 3-Mercaptolactate + NAD+ <=> Mercaptopyruvate + NADH + H+ (R03104, EC 1.1.1.27). Catalysed by L-lactate dehydrogenase: 5575706.
  4-Trimethylammoniobutanal <=> 4-Trimethylammoniobutanoate. 4-Trimethylammoniobutanal + NAD+ + H2O <=> 4-Trimethylammoniobutanoate + NADH + H+ (R03283, EC 1.2.1.3). Catalysed by aldehyde dehydrogenase (NAD+): 5563729, Aldh, 5572673, 5575933; aldehyde dehydrogenase family 7 member A1: 110678056, 5575285.
  4-Trimethylammoniobutanoate <=> Carnitine. 4-Trimethylammoniobutanoate + 2-Oxoglutarate + Oxygen <=> Carnitine + Succinate + CO2 (R02397, EC 1.14.11.1). Catalysed by gamma-butyrobetaine dioxygenase: 5572067.
  Protein lysine <=> Procollagen 5-hydroxy-L-lysine. Protein lysine + 2-Oxoglutarate + Oxygen <=> Procollagen 5-hydroxy-L-lysine + Succinate + CO2 (R03376, EC 1.14.11.4). Catalysed by procollagen-lysine,2-oxoglutarate 5-dioxygenase, invertebrate: Plod (5570134).
  Procollagen 5-hydroxy-L-lysine <=> 5-(D-Galactosyloxy)-L-lysine-procollagen. UDP-alpha-D-galactose + Procollagen 5-hydroxy-L-lysine <=> UDP + 5-(D-Galactosyloxy)-L-lysine-procollagen (R03380, EC 2.4.1.50). Catalysed by collagen beta-1,O-galactosyltransferase: 5578193.
  L-Hydroxylysine <=> 5-Phosphooxy-L-lysine. GTP + L-Hydroxylysine <=> GDP + 5-Phosphooxy-L-lysine (R03378, EC 2.7.1.81). Catalysed by hydroxylysine kinase: 5563704.
  1-(1-Alkenyl)-sn-glycero-3-phosphoethanolamine <=> sn-Glycero-3-phosphoethanolamine. 1-(1-Alkenyl)-sn-glycero-3-phosphoethanolamine + H2O <=> Aldehyde + sn-Glycero-3-phosphoethanolamine (R03415, EC 3.3.2.2). Catalysed by alkenylglycerophosphocholine hydrolase: 5570699.
  N6,N6,N6-Trimethyl-L-lysine <=> (3S)-3-Hydroxy-N6,N6,N6-trimethyl-L-lysine. N6,N6,N6-Trimethyl-L-lysine + 2-Oxoglutarate + Oxygen <=> (3S)-3-Hydroxy-N6,N6,N6-trimethyl-L-lysine + Succinate + CO2 (R03451, EC 1.14.11.8). Catalysed by trimethyllysine dioxygenase: Tmlh (5572349).
  Phylloquinone <=> Vitamin K1 epoxide. Phylloquinone + Oxidized dithiothreitol + H2O <=> Vitamin K1 epoxide + Dithiothreitol (R03511, EC 1.17.4.4). Catalysed by vitamin-K-epoxide reductase (warfarin-sensitive): Vkor (5574649).
  Vitamin K1 epoxide <=> Phylloquinol. Gla protein + Vitamin K1 epoxide + H2O <=> Gla protein precursor + Phylloquinol + CO2 + Oxygen (R05144, EC 4.1.1.90). Catalysed by vitamin K-dependent gamma-carboxylase: 110675715, 5575300.
  2-Hydroxyglutarate <=> 2-Oxoglutarate. 2-Hydroxyglutarate + FAD <=> 2-Oxoglutarate + FADH2 (R03534, EC 1.1.99.2). Catalysed by 2-hydroxyglutarate dehydrogenase: L2HGDH (110676307).
  Carbamate <=> Carbamoyl phosphate. ATP + Carbamate <=> ADP + Carbamoyl phosphate (R01395, EC 6.3.5.5). Catalysed by carbamoyl-phosphate synthase / aspartate carbamoyltransferase / dihydroorotase: rudimentary.
  Hydrogen selenide <=> Selenophosphoric acid. ATP + Hydrogen selenide + H2O <=> AMP + Selenophosphoric acid + Orthophosphate (R03595, EC 2.7.9.3). Catalysed by selenide, water dikinase: 110677916, 5568765, Sps1 (5571153).
  Selenophosphoric acid <=> L-Selenocysteinyl-tRNA(Sec). O-Phosphoseryl-tRNA(Sec) + Selenophosphoric acid + H2O <=> L-Selenocysteinyl-tRNA(Sec) + 2 Orthophosphate (R08224, EC 2.9.1.2). Catalysed by O-phospho-L-seryl-tRNASec:L-selenocysteinyl-tRNA synthase: 5564663.
  Linoleate <=> Phosphatidylcholine. Phosphatidylcholine + H2O <=> 1-Acyl-sn-glycero-3-phosphocholine + Linoleate (R07064, EC 3.1.1.4). Catalysed by secretory phospholipase A2: 110677841, 5563762, 5568409, GIIIspla2, 5572250, 5578548, GXIVsPLA2; calcium-independent phospholipase A2: iPLA2-VIA.
  Glutaminyl-tRNA <=> L-Glutamine. ATP + L-Glutamine + tRNA(Gln) <=> AMP + Diphosphate + Glutaminyl-tRNA (R03652, EC 6.1.1.18). Catalysed by glutaminyl-tRNA synthetase: GlnRS (5580157).
  L-Dopachrome <=> 5,6-Dihydroxyindole-2-carboxylate (R03673, EC 5.3.3.12). Catalysed by dopachrome tautomerase: 5563570, 5563593, 5563621.
  5,6-Dihydroxyindole <=> Indole-5,6-quinone. 2 5,6-Dihydroxyindole + Oxygen <=> 2 Indole-5,6-quinone + 2 H2O (R04884, EC 1.14.18.1). Catalysed by tyrosinase: 5564622, 5566258, 5566259, 5574118, 5575359, 5575366, 5578062.
  2-Dehydro-3-deoxy-L-fuconate <=> L-Fuconate. L-Fuconate <=> 2-Dehydro-3-deoxy-L-fuconate + H2O (R03688, EC 4.2.1.68). Catalysed by L-fuconate dehydratase: 5570500.
  Aminoacetone <=> Methylglyoxal. Aminoacetone + H2O + Oxygen <=> Methylglyoxal + Ammonia + Hydrogen peroxide (R02529, EC 1.4.3.4). Catalysed by monoamine oxidase: shps.
  Tryparedoxin <=> Tryparedoxin disulfide. 2'-Deoxyribonucleoside diphosphate + Tryparedoxin disulfide + H2O <=> Ribonucleoside diphosphate + Tryparedoxin (R08363, EC 1.17.4.1). Catalysed by ribonucleoside-diphosphate reductase subunit M1: 110680439, 5573651; ribonucleoside-diphosphate reductase subunit M2: 23687795, 5573705.
  Protein lysine <=> Protein N6-methyl-L-lysine. Protein lysine + S-Adenosyl-L-methionine <=> Protein N6-methyl-L-lysine + S-Adenosyl-L-homocysteine (R03875, EC 2.1.1.354, 2.1.1.355, 2.1.1.356, 2.1.1.357, 2.1.1.359, 2.1.1.360, 2.1.1.361, 2.1.1.367, 2.1.1.60). Catalysed by [histone H3]-lysine9 N-methyltransferase (ecotropic virus integration site 1 protein): 23687649; [histone H3]-lysine4 N-trimethyltransferase ASH1L: ash1 (5572241); [histone H3]-lysine4 N-trimethyltransferase MLL1: trx (5573555); [histone H3]-lysine4 N-trimethyltransferase MLL3: 5566444; [histone H3]-lysine4 N-trimethyltransferase MLL5: upSET (5568599); [histone H3]-lysine9 N-trimethyltransferase SUV39H: 5573963; [histone H3]-lysine4 N-trimethyltransferase SETD1: Set1 (5573880); [histone H3]-lysine36 N-trimethyltransferase: Set2 (5567362); [histone H3]-lysine36 N-dimethyltransferase NSD2: NSD (5573316); [histone H3]-lysine4/36 N-trimethyltransferase SMYD: Smyd3 (5578792); [histone H3]-lysine79 N-trimethyltransferase: gpp (5579940); [histone H4]-lysine20 N-methyltransferase SETD8: Set8 (5570016); [histone H3]-lysine27 N-trimethyltransferase EZH2: E(z) (5577466); [histone H3]-lysine36 N-dimethyltransferase SETMAR: 110680195; calmodulin-lysine N-methyltransferase: 5570685.
  Protein N6-methyl-L-lysine <=> Protein N6,N6-dimethyl-L-lysine. S-Adenosyl-L-methionine + Protein N6-methyl-L-lysine <=> S-Adenosyl-L-homocysteine + Protein N6,N6-dimethyl-L-lysine (R04866, EC 2.1.1.354, 2.1.1.355, 2.1.1.356, 2.1.1.357, 2.1.1.359, 2.1.1.360, 2.1.1.362, 2.1.1.60). Catalysed by [histone H3]-lysine4 N-trimethyltransferase ASH1L: ash1; [histone H3]-lysine4 N-trimethyltransferase MLL1: trx; [histone H3]-lysine4 N-trimethyltransferase MLL3: 5566444; [histone H3]-lysine4 N-trimethyltransferase MLL5: upSET; [histone H3]-lysine9 N-trimethyltransferase SUV39H: 5573963; [histone H3]-lysine4 N-trimethyltransferase SETD1: Set1; [histone H3]-lysine36 N-trimethyltransferase: Set2; [histone H3]-lysine36 N-dimethyltransferase NSD2: NSD; [histone H3]-lysine4/36 N-trimethyltransferase SMYD: Smyd3; [histone H3]-lysine79 N-trimethyltransferase: gpp; [histone H4]-N-methyl-L-lysine20 N-methyltransferase: 110677788, 5569935; [histone H3]-lysine27 N-trimethyltransferase EZH2: E(z); [histone H3]-lysine36 N-dimethyltransferase SETMAR: 110680195; calmodulin-lysine N-methyltransferase: 5570685.
